model_Bpertussis_diamond_auto (BioSystemsUM/merlinv4_paper): Glyoxylate and dicarboxylate metabolism
Organism: an organism or community that the file does not name
21 reactions and 34 genes.

1. D-Glycerate + ATP <=> 2-Phospho-D-glycerate + ADP (R08572__in), EC 2.7.1.165
   D-Glycerate + ATP <=> 2-Phospho-D-glycerate + ADP  (inside)
   Genes: BP3332
   KEGG R08572

2. ATP + Acetate + CoA <=> AMP + Diphosphate + Acetyl-CoA (R00235__in), EC 6.2.1.1
   Acetate + ATP + CoA <=> Diphosphate + AMP + Acetyl-CoA  (inside)
   Genes: BP2409
   KEGG R00235

3. (S)-Malate + CoA <=> Acetyl-CoA + H2O + Glyoxylate (R00472__in), EC 2.3.3.9
   (S)-Malate + CoA <=> H2O + Glyoxylate + Acetyl-CoA  (inside)
   Genes: BP3680
   KEGG R00472

4. Glycolate + NADP+ <=> Glyoxylate + NADPH + H+ (R00465__in), EC 1.1.1.79
   Glycolate + NADP+ <=> H+ + Glyoxylate + NADPH  (inside)
   Genes: BP0283 or BP2304
   KEGG R00465

5. Isocitrate <=> Succinate + Glyoxylate (R00479__in), EC 4.1.3.1
   Isocitrate <=> Glyoxylate + Succinate  (inside)
   Genes: BP2085
   KEGG R00479

6. Succinyl-CoA + Mesaconate <=> Succinate + 2-Methylfumaryl-CoA (R10904__in), EC 2.8.3.26
   Mesaconate + Succinyl-CoA <=> Succinate + 2-Methylfumaryl-CoA  (inside)
   Genes: BP3849
   KEGG R10904

7. 2 Hydrogen peroxide <=> Oxygen + 2 H2O (R00009__in), EC 1.11.1.21, 1.11.1.6
   2 Hydrogen peroxide <=> 2 H2O + Oxygen  (inside)
   Genes: BP3852
   KEGG R00009

8. Citrate <=> cis-Aconitate + H2O (R01325__in), EC 4.2.1.3
   Citrate <=> H2O + cis-Aconitate  (inside)
   Genes: BP2369 or BP2014 or BP2021
   KEGG R01325

9. Isocitrate <=> cis-Aconitate + H2O (R01900__in), EC 4.2.1.3
   Isocitrate <=> H2O + cis-Aconitate  (inside)
   Genes: BP2369 or BP2014 or BP2021
   KEGG R01900

10. D-Glycerate + NAD+ <=> Hydroxypyruvate + NADH + H+ (R01388__in), EC 1.1.1.81, 1.1.1.29, 1.1.1.26
   D-Glycerate + NAD+ <=> H+ + NADH + Hydroxypyruvate  (inside)
   Genes: BP2304 or BP0283
   KEGG R01388

11. D-Glycerate + NADP+ <=> Hydroxypyruvate + NADPH + H+ (R01392__in), EC 1.1.1.79, 1.1.1.81
   D-Glycerate + NADP+ <=> H+ + NADPH + Hydroxypyruvate  (inside)
   Genes: BP0283 or BP2304 or BP0283 or BP2304
   KEGG R01392

12. (R)-3-Hydroxybutanoyl-CoA + NADP+ <=> Acetoacetyl-CoA + NADPH + H+ (R01977__in), EC 1.1.1.36
   (R)-3-Hydroxybutanoyl-CoA + NADP+ <=> H+ + Acetoacetyl-CoA + NADPH  (inside)
   Genes: BP3244 or BP0219 or BP2094
   KEGG R01977

13. 2-Phosphoglycolate + H2O <=> Glycolate + Orthophosphate (R01334__in), EC 3.1.3.18
   H2O + 2-Phosphoglycolate <=> Glycolate + Orthophosphate  (inside)
   Genes: BP3265 or BP0941
   KEGG R01334

14. L-threo-3-Methylaspartate <=> Mesaconate + Ammonia (R03696__in), EC 4.3.1.2
   L-threo-3-Methylaspartate <=> Ammonia + Mesaconate  (inside)
   Genes: BP3177 or BP0806
   KEGG R03696

15. (S)-Malate + NAD+ <=> Oxaloacetate + NADH + H+ (R00342__in), EC 1.1.1.37, 1.1.1.299
   NAD+ + (S)-Malate <=> H+ + NADH + Oxaloacetate  (inside)
   Genes: BP2365
   KEGG R00342

16. L-Formylkynurenine + H2O <=> Formate + L-Kynurenine (R01959__in), EC 3.5.1.9
   H2O + L-Formylkynurenine <=> Formate + L-Kynurenine  (inside)
   Genes: BP1234 or BP0300
   KEGG R01959

17. Formate + NAD+ <=> H+ + CO2 + NADH (R00519__in), EC 1.17.1.9
   NAD+ + Formate <=> H+ + NADH + CO2  (inside)
   Genes: BP1513 or BP1472
   KEGG R00519

18. 10-Formyltetrahydrofolate + H2O <=> Formate + Tetrahydrofolate (R00944__in), EC 3.5.1.10
   H2O + 10-Formyltetrahydrofolate <=> Formate + Tetrahydrofolate  (inside)
   Genes: BP3254 or BP2514
   KEGG R00944

19. Glycine + Tetrahydrofolate + NAD+ <=> 5,10-Methylenetetrahydrofolate + Ammonia + CO2 + NADH + H+ (R01221__in), EC 1.4.4.2, 2.1.2.10, 1.8.1.4
   Glycine + NAD+ + Tetrahydrofolate <=> H+ + Ammonia + NADH + CO2 + 5,10-Methylenetetrahydrofolate  (inside)
   Genes: BP0995 or BP1729 or BP1126 or BP0618 or BP0197 or BP0195 or BP2120
   KEGG R01221

20. 5,10-Methylenetetrahydrofolate + Glycine + H2O <=> Tetrahydrofolate + L-Serine (R00945__in), EC 2.1.2.1
   Glycine + H2O + 5,10-Methylenetetrahydrofolate <=> L-Serine + Tetrahydrofolate  (inside)
   Genes: BP2952
   KEGG R00945

21. ATP + L-Glutamate + Ammonia <=> ADP + Orthophosphate + L-Glutamine (R00253__in), EC 6.3.1.2
   L-Glutamate + Ammonia + ATP <=> ADP + Orthophosphate + L-Glutamine  (inside)
   Genes: BP1596
   KEGG R00253